Cardiolipin Biosynthesis CL(18:2(9Z,12Z)/22:5(4Z,7Z,10Z,13Z,16Z)/20:4(5Z,8Z,11Z,14Z)/18:0) (SMP0218620)

Organism: Homo sapiens
Category: Metabolite Pathway / Metabolic

Description
Cardiolipin (CL) is an important component of the inner mitochondrial membrane where it constitutes about 20% of the total lipid composition. It is essential for the optimal function of numerous enzymes that are involved in mitochondrial energy metabolism (Wikipedia). Cardiolipin biosynthesis occurs mainly in the mitochondria, but there also exists an alternative synthesis route for CDP-diacylglycerol that takes place in the endoplasmic reticulum. This second route may supplement this pathway. All membrane-localized enzymes are coloured dark green in the image. First, dihydroxyacetone phosphate (or glycerone phosphate) from glycolysis is used by the cytosolic enzyme glycerol-3-phosphate dehydrogenase [NAD(+)] to synthesize sn-glycerol 3-phosphate. Second, the mitochondrial outer membrane enzyme glycerol-3-phosphate acyltransferase esterifies an acyl-group to the sn-1 position of sn-glycerol 3-phosphate to form 1-acyl-sn-glycerol 3-phosphate (lysophosphatidic acid or LPA). Third, the enzyme 1-acyl-sn-glycerol-3-phosphate acyltransferase converts LPA into phosphatidic acid (PA or 1,2-diacyl-sn-glycerol 3-phosphate) by esterifying an acyl-group to the sn-2 position of the glycerol backbone. PA is then transferred to the inner mitochondrial membrane to continue cardiolipin synthesis. Fourth, magnesium-dependent phosphatidate cytidylyltransferase catalyzes the conversion of PA into CDP-diacylglycerol. Fifth, CDP-diacylglycerol--glycerol-3-phosphate 3-phosphatidyltransferase synthesizes phosphatidylglycerophosphate (PGP). Sixth, phosphatidylglycerophosphatase and protein-tyrosine phosphatase dephosphorylates PGP to form phosphatidylglycerol (PG). Last, cardiolipin synthase catalyzes the synthesis of cardiolipin by transferring a phosphatidyl group from a second CDP-diacylglycerol to PG. It requires a divalent metal cation cofactor.

References
PMID 16678169, PMID 21173190, PMID 22409430, PMID 16460752, PMID 24549054, PMID 7772607, PMID 14702039, PMID 17974005